AGORA2 Campylobacter coli 80352: Phenylpropanoid biosynthesis
Organism: Campylobacter coli 80352
4 reactions and 2 genes.

- Coniferaldehyde + H2O + NADP+ <-> Ferulate + 2 H+ + NADPH in the cytosol. Coniferyl aldehyde:NADP oxidoreductase, encoded by CCO14_RS03870 or hemA [WP_002780882.1].
- Coniferaldehyde + H2O + NAD+ <-> Ferulate + 2 H+ + NADH in the cytosol. Coniferyl aldehyde:NAD oxidoreductase, encoded by CCO14_RS03870 or hemA [WP_002780882.1].
- H2O + NADP+ + Sinapaldehyde <-> 2 H+ + NADPH + Sinapate in the cytosol. sinapoyl aldehyde:NADP oxidoreductase, encoded by CCO14_RS03870 or hemA [WP_002780882.1].
- H2O + NAD+ + Sinapaldehyde <-> 2 H+ + NADH + Sinapate in the cytosol. sinapoyl aldehyde:NAD oxidoreductase, encoded by CCO14_RS03870 or hemA [WP_002780882.1].

Genes: CCO14_RS03870, hemA